Aminosugar metabolism in Bacillus sp B jedd
Subsystem of AGORA2 Bacillus sp B jedd, a genome-scale metabolic model of Bacillus sp B jedd, version 2.01. It holds 14 reactions and 14 genes.

1. N-Acetylneuraminate lyase (ACNML), EC 4.1.3.3
   N-acetylneuraminate -> N-acetyl-D-mannosamine + Pyruvate  (cytosol)
   Genes: BN1002_RS10060

2. UDP-N-acetyl-D-glucosamine 2-epimerase (Hydrolysis) (UAG2EMA), EC 3.2.1.183, 5.1.3.14, 5.1.3.7
   H2O + UDP-N-acetyl-alpha-D-glucosamine(2-) <-> N-acetyl-D-mannosamine + H+ + UDP  (cytosol)
   Genes: BN1002_RS19480

3. N-acetylgalactosamine-6-phosphate amidohydrolase (AGDC2), EC 3.5.1.25
   N-Acetyl-D-galactosamine 6-phosphate + H2O -> Acetate + D-galactosamine-6-phosphate  (cytosol)
   Genes: BN1002_RS18720

4. Hexosaminidase (AHEXASE3), EC 3.2.1.52
   N,N-diacetylchitobiose + H2O <-> 2 N-acetyl-D-glucosamine  (cytosol)
   Genes: BN1002_RS17965

5. N-acetylmannosamine 6-phosphate epimerase (AMANAPEr), EC 5.1.3.9
   N-acetyl-D-mannosamine 6-phosphate(2-) <-> N-acetyl-D-glucosamine 6-phosphate(2-)  (cytosol)
   Genes: BN1002_RS16530 or BN1002_RS16750 or BN1002_RS10080

6. N-Acetylglucosamine-6-Phosphate Deacetylase (AGDC), EC 3.5.1.25
   N-acetyl-D-glucosamine 6-phosphate(2-) + H2O -> Acetate + D-Glucosamine 6-phosphate  (cytosol)
   Genes: BN1002_RS18720

7. Glucosamine-6-Phosphate Deaminase (G6PDA), EC 3.5.99.6
   D-Glucosamine 6-phosphate + H2O -> D-Fructose 6-phosphate + Ammonium  (cytosol)
   Genes: BN1002_RS18725

8. Glutamine-Fructose-6-Phosphate Transaminase (GF6PTA), EC 2.6.1.16
   D-Fructose 6-phosphate + L-glutamine -> D-Glucosamine 6-phosphate + L-glutamate  (cytosol)
   Genes: BN1002_RS00470

9. UDP-N-Acetylglucosamine Diphosphorylase (UAGDP), EC 2.7.7.23
   N-Acetyl-D-glucosamine 1-phosphate + H+ + UTP -> Diphosphate + UDP-N-acetyl-alpha-D-glucosamine(2-)  (cytosol)
   Genes: BN1002_RS21580 and BN1002_RS21580

10. UDP-N-acetylglucosamine 2-epimerase (UAG2E), EC 5.1.3.14
   UDP-N-acetyl-alpha-D-glucosamine(2-) <-> UDP-N-acetyl-D-mannosamine  (cytosol)
   Genes: BN1002_RS19480

11. beta-1,4-N-acetylmannosaminyltransferase (UACMAMAT), EC 2.4.1.187
   UDP-N-acetyl-D-mannosamine + Undecaprenyl diphospho N-acetyl-glucosamine <-> N-Acetyl-beta-D-mannosaminyl-1,4-N-acetyl-D- glucosaminyldiphosphoundecaprenol + H+ + UDP  (cytosol)
   Genes: BN1002_RS19225

12. UDP-N-Acetylglucosamine 4-Epimerase (UAG4E), EC 5.1.3.7
   UDP-N-acetyl-alpha-D-glucosamine(2-) <-> UDP-N-acetyl-D-galactosamine(2-)  (cytosol)

13. UDP-N-acetylglucosamine acyltransferase (UAGAAT), EC 2.3.1.129
   (R)-3-Hydroxytetradecanoyl-[acyl-carrier protein] + UDP-N-acetyl-alpha-D-glucosamine(2-) <-> acyl carrier protein + UDP-3-O-(3-hydroxytetradecanoyl)-N-acetylglucosamine  (cytosol)
   Genes: BN1002_RS07860

14. UDP-N-acetylglucosamine 1-carboxyvinyltransferase (EC 2.5.1.7) (UAGCVT_r)
   Phosphoenolpyruvate + UDP-N-acetyl-alpha-D-glucosamine(2-) <-> phosphate + UDP-N-acetyl-3-O-(1-carboxyvinyl)-D-glucosamine  (cytosol)
   Genes: BN1002_RS19625 or BN1002_RS19865

Genes: BN1002_RS10060, BN1002_RS18720, BN1002_RS17965, BN1002_RS16530, BN1002_RS16750, BN1002_RS10080, BN1002_RS18725, BN1002_RS00470, BN1002_RS19225, BN1002_RS19480, BN1002_RS07860, BN1002_RS19625, BN1002_RS19865, BN1002_RS21580